Gut microbiome atlas model msp_1028c: One carbon pool by folate
Organism: Prevotella intermedia (metagenomic species pangenome msp_1028c)
13 reactions.
The model file names no subsystems; reactions are grouped by the subsystem or pathway that their identifiers have in BiGG, VMH, KEGG or MetaCyc, so a group may be only a fragment of its pathway.

reaction | equation | compartment | EC | gene rule | PMID
5,6,7,8-Tetrahydrofolate:NAD+ oxidoreductase | NADH + H+ + Dihydrofolate => NAD + Tetrahydrofolate | cytosol | 1.5.1.3 | - | -
Formate:tetrahydrofolate ligase (ADP-forming) | ATP + Formate + Tetrahydrofolate => ADP + Phosphate + 10-Formyltetrahydrofolate | cytosol | 3.5.4.9, 6.3.4.3 | - | -
dihydrofolate reductase | 2 NADP + Tetrahydrofolate => 2 NADPH + 2 H+ + Folate | cytosol | 1.5.1.3 | - | -
5,6,7,8-Tetrahydrofolate:NAD+ oxidoreductase | 2 NAD + Tetrahydrofolate <=> 2 NADH + 2 H+ + Folate | cytosol | 1.5.1.3 | - | -
5,6,7,8-Tetrahydrofolate:NADP+ oxidoreductase | NADPH + H+ + Dihydrofolate => NADP + Tetrahydrofolate | cytosol | 1.5.1.3 | - | -
Dihydrofolate:NAD+ oxidoreductase | NAD + Dihydrofolate => NADH + H+ + Folate | cytosol | 1.5.1.3 | - | -
Dihydrofolate:NADP+ oxidoreductase | NADP + Dihydrofolate => NADPH + H+ + Folate | cytosol | 1.5.1.3 | - | -
5-Formiminotetrahydrofolate ammonia-lyase (cyclizing) | 2 H+ + 5-Formiminotetrahydrofolate => NH3 + 5-10-Methenyltetrahydrofolate | cytosol | 4.3.1.4 | - | -
S-Aminomethyldihydrolipoylprotein:(6S)-tetrahydrofolate | H2O + 5-10-Methenyltetrahydrofolate <=> H+ + 5-Formyltetrahydrofolate | cytosol | 2.1.2.10 | - | -
5-Formyltetrahydrofolate cyclo-ligase (ADP-forming) | ATP + 5-Formyltetrahydrofolate => ADP + Phosphate + 5-10-Methenyltetrahydrofolate | cytosol | 6.3.3.2 | - | -
rxn03005 | H2O + 5-10-Methenyltetrahydrofolate + GAR => 2 H+ + Tetrahydrofolate + N-Formyl-GAR | cytosol | 2.1.2.2 | - | -
5-Formyltetrahydrofolate:L-glutamate N-formiminotransferase | L-Glutamate + 5-Formyltetrahydrofolate => H+ + Tetrahydrofolate + N-Formyl-L-glutamate | cytosol | 2.1.2.5 | - | -
5-methyltetrahydrofolate:NAD+ oxidoreductase | NADH + H+ + 5-10-Methylenetetrahydrofolate => NAD + 5-Methyltetrahydrofolate | cytosol | 1.5.1.20 | - | -